One subsystem of Serratia_marcescens_subsp__marcescens_ATCC_13880_SEED_model (auz107/DS_Lab), a genome-scale metabolic model of Serratia marcescens: 13 reactions and 19 genes.
The model file names no subsystems; reactions are grouped by the subsystem or pathway that their identifiers have in BiGG, VMH, KEGG or MetaCyc, so a group may be only a fragment of its pathway.

1. D-Galacturonate ketol-isomerase, EC 5.3.1.12
   D-Galacturonate <-> D-Tagaturonate  (cytosol_0)
   Genes: kb|g.242798.CDS.1286

2. D-mannonate hydro-lyase, EC 4.2.1.8
   D-Mannonate -> 2-keto-3-deoxygluconate + H2O  (cytosol_0)
   Genes: kb|g.242798.CDS.2839

3. ATP:D-ribulose 5-phosphotransferase, EC 2.7.1.47
   ATP + D-Ribulose <-> D-Ribulose5-phosphate + ADP  (cytosol_0)
   Genes: kb|g.242798.CDS.1860

4. D-Mannonate:NAD+ 5-oxidoreductase, EC 1.1.1.57
   D-Mannonate + NAD <-> H+ + D-Fructuronate + NADH  (cytosol_0)
   Genes: kb|g.242798.CDS.1964 or kb|g.242798.CDS.2171

5. D-Glucuronate ketol-isomerase, EC 5.3.1.12
   Glucuronate <-> D-Fructuronate  (cytosol_0)
   Genes: kb|g.242798.CDS.1286

6. 3-Dehydro-L-gulonate:NAD+ 2-oxidoreductase, EC 1.1.1.130
   NAD + 3-Dehydro-L-gulonate <-> 2,3-Dioxo-L-gulonate + H+ + NADH  (cytosol_0)
   Genes: kb|g.242798.CDS.1705

7. 3-Dehydro-L-gulonate:NADP+ 2-oxidoreductase, EC 1.1.1.130
   NADP + 3-Dehydro-L-gulonate <-> 2,3-Dioxo-L-gulonate + H+ + NADPH  (cytosol_0)
   Genes: kb|g.242798.CDS.1705

8. L-ribulose-5-phosphate 4-epimerase, EC 5.1.3.4
   L-ribulose-5-phosphate <-> D-Xylulose5-phosphate  (cytosol_0)
   Genes: kb|g.242798.CDS.2465 or kb|g.242798.CDS.1174

9. ATP:D-xylulose 5-phosphotransferase, EC 2.7.1.17
   ATP + D-Lyxulose <-> D-Xylulose5-phosphate + ADP  (cytosol_0)
   Genes: kb|g.242798.CDS.3681

10. 2,5-dioxopentanoate:NADP+ 5-oxidoreductase, EC 1.2.1.26
   2,5-Dioxopentanoate + NADP + H2O -> 2 H+ + 2-Oxoglutarate + NADPH  (cytosol_0)
   Genes: kb|g.242798.CDS.2996 or kb|g.242798.CDS.3509

11. Xylitol:NAD+ 2-oxidoreductase (D-xylulose-forming), EC 1.1.1.9
   NAD + Xylitol <-> H+ + D-Lyxulose + NADH  (cytosol_0)
   Genes: kb|g.242798.CDS.2549 or kb|g.242798.CDS.3376

12. UTP:alpha-D-glucose-1-phosphate uridylyltransferase, EC 2.7.7.9
   Glucose-1-phosphate + UTP <-> UDP-glucose + PPi  (cytosol_0)
   Genes: kb|g.242798.CDS.4645 or kb|g.242798.CDS.4199 or kb|g.242798.CDS.4140 or kb|g.242798.CDS.2960

13. UDPglucose:NAD+ oxidoreductase, EC 1.1.1.22
   H2O + UDP-glucose + 2 NAD <-> 3 H+ + 2 NADH + UDPglucuronate  (cytosol_0)
   Genes: kb|g.242798.CDS.3125 or kb|g.242798.CDS.704

Subsystem: Pentose and glucuronate interconversions